SRR9275484.asm1 (Gibbons-Lab/2021_microbiome_course_data): Transport, Inner Membrane (part 1 of 2)
Organism: an organism or community that the file does not name
214 reactions and 72 genes.
The model file names no subsystems; reactions are grouped by the subsystem or pathway that their identifiers have in BiGG, VMH, KEGG or MetaCyc, so a group may be only a fragment of its pathway.

1. 1,2 diacylglycerol transport via flipping (periplasm to cytoplasm, n-C12:0) (12DGR120tipp)
   1,2-Diacyl-sn-glycerol (didodecanoyl, n-C12:0) [periplasm] -> 1,2-Diacyl-sn-glycerol (didodecanoyl, n-C12:0) [cytosol]

2. 1,2 diacylglycerol transport via flipping (periplasm to cytoplasm, n-C14:0) (12DGR140tipp)
   1,2-Diacyl-sn-glycerol (ditetradecanoyl, n-C14:0) [periplasm] -> 1,2-Diacyl-sn-glycerol (ditetradecanoyl, n-C14:0) [cytosol]

3. 1,2 diacylglycerol transport via flipping (periplasm to cytoplasm, n-C14:1) (12DGR141tipp)
   1,2-Diacyl-sn-glycerol (ditetradec-7-enoyl, n-C14:1) [periplasm] -> 1,2-Diacyl-sn-glycerol (ditetradec-7-enoyl, n-C14:1) [cytosol]

4. 1,2 diacylglycerol transport via flipping (periplasm to cytoplasm, n-C16:0) (12DGR160tipp)
   1,2-Diacyl-sn-glycerol (dihexadecanoyl, n-C16:0) [periplasm] -> 1,2-Diacyl-sn-glycerol (dihexadecanoyl, n-C16:0) [cytosol]

5. 1,2 diacylglycerol transport via flipping (periplasm to cytoplasm, n-C16:1) (12DGR161tipp)
   1,2-Diacyl-sn-glycerol (dihexadec-9-enoyl, n-C16:1) [periplasm] -> 1,2-Diacyl-sn-glycerol (dihexadec-9-enoyl, n-C16:1) [cytosol]

6. 1,2 diacylglycerol transport via flipping (periplasm to cytoplasm, n-C18:0) (12DGR180tipp)
   1,2-Diacyl-sn-glycerol (dioctadecanoyl, n-C18:0) [periplasm] -> 1,2-Diacyl-sn-glycerol (dioctadecanoyl, n-C18:0) [cytosol]

7. 1,2 diacylglycerol transport via flipping (periplasm to cytoplasm, n-C18:1) (12DGR181tipp)
   1,2-Diacyl-sn-glycerol (dioctadec-11-enoyl, n-C18:1) [periplasm] -> 1,2-Diacyl-sn-glycerol (dioctadec-11-enoyl, n-C18:1) [cytosol]

8. 2 5 diketo D gluconate transport via proton symport  reversible  periplasm (25DKGLCNt2rpp)
   2,5-diketo-D-gluconate [periplasm] + H+ [periplasm] -> 2,5-diketo-D-gluconate [cytosol] + H+ [cytosol]

9. 2-Acyl-sn-glycero-3-phosphatidate (n-C14:1) transporter via facilitated diffusion (periplasm) (2AGPA141tipp)
   2-tetradec-7-enoyl-sn-glycerol 3-phosphate [periplasm] -> 2-tetradec-7-enoyl-sn-glycerol 3-phosphate [cytosol]

10. 2-Acyl-sn-glycero-3-phosphoethanolamine (n-C12:0) transporter via facilitated diffusion (periplasm) (2AGPE120tipp)
   2-Acyl-sn-glycero-3-phosphoethanolamine (n-C12:0) [periplasm] -> 2-Acyl-sn-glycero-3-phosphoethanolamine (n-C12:0) [cytosol]

11. 2-Acyl-sn-glycero-3-phosphoethanolamine (n-C14:0) transporter via facilitated diffusion (periplasm) (2AGPE140tipp)
   2-Acyl-sn-glycero-3-phosphoethanolamine (n-C14:0) [periplasm] -> 2-Acyl-sn-glycero-3-phosphoethanolamine (n-C14:0) [cytosol]

12. 2-Acyl-sn-glycero-3-phosphoethanolamine (n-C14:1) transporter via facilitated diffusion (periplasm) (2AGPE141tipp)
   2-Acyl-sn-glycero-3-phosphoethanolamine (n-C14:1) [periplasm] -> 2-Acyl-sn-glycero-3-phosphoethanolamine (n-C14:1) [cytosol]

13. 2-Acyl-sn-glycero-3-phosphoethanolamine (n-C16:1) transporter via facilitated diffusion (periplasm) (2AGPE161tipp)
   2-Acyl-sn-glycero-3-phosphoethanolamine (n-C16:1) [periplasm] -> 2-Acyl-sn-glycero-3-phosphoethanolamine (n-C16:1) [cytosol]

14. 2-Acyl-sn-glycero-3-phosphoethanolamine (n-C18:1) transporter via facilitated diffusion (periplasm) (2AGPE181tipp)
   2-Acyl-sn-glycero-3-phosphoethanolamine (n-C18:1) [periplasm] -> 2-Acyl-sn-glycero-3-phosphoethanolamine (n-C18:1) [cytosol]

15. 2-Acyl-sn-glycero-3-phosphoglycerol (n-C12:0) transporter via facilitated diffusion (periplasm) (2AGPG120tipp)
   2-Acyl-sn-glycero-3-phosphoglycerol (n-C12:0) [periplasm] -> 2-Acyl-sn-glycero-3-phosphoglycerol (n-C12:0) [cytosol]

16. 2-Acyl-sn-glycero-3-phosphoglycerol (n-C14:0) transporter via facilitated diffusion (periplasm) (2AGPG140tipp)
   2-Acyl-sn-glycero-3-phosphoglycerol (n-C14:0) [periplasm] -> 2-Acyl-sn-glycero-3-phosphoglycerol (n-C14:0) [cytosol]

17. 2-Acyl-sn-glycero-3-phosphoglycerol (n-C14:1) transporter via facilitated diffusion (periplasm) (2AGPG141tipp)
   2-Acyl-sn-glycero-3-phosphoglycerol (n-C14:1) [periplasm] -> 2-Acyl-sn-glycero-3-phosphoglycerol (n-C14:1) [cytosol]

18. 2-Acyl-sn-glycero-3-phosphoglycerol (n-C16:0) transporter via facilitated diffusion (periplasm) (2AGPG160tipp)
   2-Acyl-sn-glycero-3-phosphoglycerol (n-C16:0) [periplasm] -> 2-Acyl-sn-glycero-3-phosphoglycerol (n-C16:0) [cytosol]

19. 2-Acyl-sn-glycero-3-phosphoglycerol (n-C16:1) transporter via facilitated diffusion (periplasm) (2AGPG161tipp)
   2-Acyl-sn-glycero-3-phosphoglycerol (n-C16:1) [periplasm] -> 2-Acyl-sn-glycero-3-phosphoglycerol (n-C16:1) [cytosol]

20. 2-Acyl-sn-glycero-3-phosphoglycerol (n-C18:0) transporter via facilitated diffusion (periplasm) (2AGPG180tipp)
   2-Acyl-sn-glycero-3-phosphoglycerol (n-C18:0) [periplasm] -> 2-Acyl-sn-glycero-3-phosphoglycerol (n-C18:0) [cytosol]

21. 2-Acyl-sn-glycero-3-phosphoglycerol (n-C18:1) transporter via facilitated diffusion (periplasm) (2AGPG181tipp)
   2-Acyl-sn-glycero-3-phosphoglycerol (n-C18:1) [periplasm] -> 2-Acyl-sn-glycero-3-phosphoglycerol (n-C18:1) [cytosol]

22. 2 ketogluconate transporter (2DHGLCNkt_tpp)
   2-Dehydro-D-gluconate [periplasm] + H+ [periplasm] -> 2-Dehydro-D-gluconate [cytosol] + H+ [cytosol]

23. H+/Isovalerate symport (periplasm) (3MBt2pp)
   3-Methylbutanoic acid [periplasm] + H+ [periplasm] -> 3-Methylbutanoic acid [cytosol] + H+ [cytosol]

24. 4-hydroxybenzoate transport out via antiporter (4HBZt3pp)
   4-Hydroxybenzoate [cytosol] + H+ [periplasm] -> 4-Hydroxybenzoate [periplasm] + H+ [cytosol]
   Genes: k141_99_57

25. 4 Oxopentanoate transport via Na symport (4OXPTNtpp)
   4 Oxopentanoate [periplasm] + Sodium [periplasm] -> 4 Oxopentanoate [cytosol] + Sodium [cytosol]

26. Acetaldehyde reversible transport (periplasm) (ACALDtpp)
   Acetaldehyde [periplasm] <-> Acetaldehyde [cytosol]
   Genes: none (spontaneous)

27. N-Acetyl-D-glucosamine transport via PEP:Pyr PTS  (periplasm) (ACGAptspp)
   N-Acetyl-D-glucosamine [periplasm] + Phosphoenolpyruvate [cytosol] -> N-Acetyl-D-glucosamine 6-phosphate [cytosol] + Pyruvate [cytosol]
   Genes: k141_104_3

28. Acetate transport out via proton symport (periplasm) (ACt2ipp)
   Acetate [periplasm] + H+ [periplasm] -> Acetate [cytosol] + H+ [cytosol]

29. Adenine transport via proton symport (reversible) (periplasm) (ADEt2rpp)
   Adenine [periplasm] + H+ [periplasm] -> Adenine [cytosol] + H+ [cytosol]
   Genes: k141_67_26

30. Adenosine transport in via proton symport (periplasm) (ADNt2pp)
   Adenosine [periplasm] + H+ [periplasm] -> Adenosine [cytosol] + H+ [cytosol]
   Genes: k141_121_22

31. AEP transport via ABC system periplasm (AEPabcpp)
   2-Aminoethylphosphonate [periplasm] + ATP [cytosol] + H2O [cytosol] -> 2-Aminoethylphosphonate [cytosol] + ADP [cytosol] + H+ [cytosol] + Phosphate [cytosol]
   Genes: k141_31_81

32. L-alanine transport via ABC system (periplasm) (ALAabcpp)
   L-Alanine [periplasm] + ATP [cytosol] + H2O [cytosol] -> ADP [cytosol] + L-Alanine [cytosol] + H+ [cytosol] + Phosphate [cytosol]
   Genes: k141_31_79 or (k141_21_102 and k141_31_79)

33. L-alanine transport in via sodium symport (periplasm) (ALAt4pp)
   L-Alanine [periplasm] + Sodium [periplasm] -> L-Alanine [cytosol] + Sodium [cytosol]
   Genes: k141_0_71

34. Ampicilin transport  periplasm (APCtpp)
   Ampicillin [periplasm] -> Ampicillin [cytosol]

35. L-arabinose transport via ABC system (periplasm) (ARBabcpp), EC 3.6.3.17
   L-Arabinose [periplasm] + ATP [cytosol] + H2O [cytosol] -> ADP [cytosol] + L-Arabinose [cytosol] + H+ [cytosol] + Phosphate [cytosol]
   Genes: k141_87_134

36. L-arabinose transport via proton symport (periplasm) (ARBt2rpp)
   L-Arabinose [periplasm] + H+ [periplasm] -> L-Arabinose [cytosol] + H+ [cytosol]
   Genes: k141_19_47

37. L-arginine transport via ABC system (periplasm) (ARGabcpp), EC 3.6.3.21
   L-Arginine [periplasm] + ATP [cytosol] + H2O [cytosol] -> ADP [cytosol] + L-Arginine [cytosol] + H+ [cytosol] + Phosphate [cytosol]
   Genes: k141_121_26 or k141_31_81 or k141_87_12

38. Arsenate reversible transport via symport (periplasm) (ASO4rt2rpp)
   Arsenate [periplasm] + H+ [periplasm] -> Arsenate [cytosol] + H+ [cytosol]
   Genes: k141_122_91

39. L-aspartate transport via ABC system (periplasm) (ASPabcpp), EC 3.6.3.21
   L-Aspartate [periplasm] + ATP [cytosol] + H2O [cytosol] -> ADP [cytosol] + L-Aspartate [cytosol] + H+ [cytosol] + Phosphate [cytosol]
   Genes: k141_21_102 or k141_31_81 or k141_87_12

40. L-aspartate uptake via facillitated diffusion (ASPtpp)
   L-Aspartate [periplasm] <-> L-Aspartate [cytosol]
   Genes: k141_73_37

41. Succinate:aspartate antiporter (periplasm) (SUCASPtpp)
   L-Aspartate [periplasm] + Succinate [cytosol] <-> L-Aspartate [cytosol] + Succinate [periplasm]
   Genes: k141_37_61

42. Succinate transport via diffusion in (periplasm) (SUCCt1pp)
   Succinate [periplasm] <-> Succinate [cytosol]
   Genes: k141_73_37

43. Succinate:fumarate antiporter (periplasm) (SUCFUMtpp)
   Fumarate [periplasm] + Succinate [cytosol] <-> Fumarate [cytosol] + Succinate [periplasm]
   Genes: k141_37_61

44. Fumarate transport via diffusion in (periplasm) (FUMt1pp)
   Fumarate [periplasm] <-> Fumarate [cytosol]
   Genes: k141_73_37

45. Succintate transport via proton symport (3 H) (periplasm) (SUCCt2_3pp)
   3 H+ [periplasm] + Succinate [periplasm] -> 3 H+ [cytosol] + Succinate [cytosol]
   Genes: k141_37_61

46. Succinate:malate antiporter (periplasm) (SUCMALtpp)
   L-Malate [periplasm] + Succinate [cytosol] <-> L-Malate [cytosol] + Succinate [periplasm]
   Genes: k141_37_61

47. Succinate:D-tartrate antiporter (periplasm) (SUCTARTtpp)
   Succinate [cytosol] + D-tartrate [periplasm] <-> Succinate [periplasm] + D-tartrate [cytosol]
   Genes: k141_37_61

48. D Tartrate facilitated transport periplasm (TARTRDtpp)
   D-tartrate [periplasm] <-> D-tartrate [cytosol]
   Genes: k141_31_61

49. L-asparate transport via proton symport (3 H) (periplasm) (ASPt2_3pp)
   L-Aspartate [periplasm] + 3 H+ [periplasm] -> L-Aspartate [cytosol] + 3 H+ [cytosol]
   Genes: k141_37_61

50. Butyrate transport via sodium symport (periplasm) (BUTt4pp)
   Butyrate (n-C4:0) [periplasm] + Sodium [periplasm] -> Butyrate (n-C4:0) [cytosol] + Sodium [cytosol]

51. Benzoate transport in via proton symport (periplasm) (BZt1pp)
   Benzoate [periplasm] + H+ [periplasm] -> Benzoate [cytosol] + H+ [cytosol]

52. Calcium transport via ABC system (periplasm) (CA2abcpp), EC 3.6.3.8
   ATP [cytosol] + Calcium [periplasm] + H2O [cytosol] -> ADP [cytosol] + Calcium [cytosol] + H+ [cytosol] + Phosphate [cytosol]
   Genes: k141_22_120

53. L-Cysteinylglycine (Cys-Gly) transport via ABC system (periplasm) (CGLYabcpp)
   ATP [cytosol] + Cys Gly [periplasm] + H2O [cytosol] -> ADP [cytosol] + Cys Gly [cytosol] + H+ [cytosol] + Phosphate [cytosol]

54. Choline transport via ABC system (periplasm) (CHLabcpp)
   ATP [cytosol] + Choline [periplasm] + H2O [cytosol] -> ADP [cytosol] + Choline [cytosol] + H+ [cytosol] + Phosphate [cytosol]
   Genes: k141_21_42 or (k141_21_42 and k141_21_43)

55. Chloramphenicol transport via diffusion  periplasm to cytosol (CMt2ppi)
   Chloramphenicol [periplasm] -> Chloramphenicol [cytosol]

56. CO2 transporter via diffusion (periplasm) (CO2tpp)
   CO2 [periplasm] <-> CO2 [cytosol]
   Genes: none (spontaneous)

57. L-carnitine transport via ABC system (periplasm) (CRNabcpp)
   ATP [cytosol] + L-Carnitine [periplasm] + H2O [cytosol] -> ADP [cytosol] + L-Carnitine [cytosol] + H+ [cytosol] + Phosphate [cytosol]
   Genes: k141_21_42 or (k141_21_42 and k141_21_43)

58. Crotonobetaine transport via ABC system (periplasm) (CTBTabcpp)
   ATP [cytosol] + Crotonobetaine [periplasm] + H2O [cytosol] -> ADP [cytosol] + Crotonobetaine [cytosol] + H+ [cytosol] + Phosphate [cytosol]
   Genes: k141_21_42 and k141_21_43

59. Cronobetaine outward transport (H+ antiport) (CTBTt2rpp)
   Crotonobetaine [periplasm] + H+ [periplasm] <-> Crotonobetaine [cytosol] + H+ [cytosol]

60. Copper transport via ABC system (periplasm) (CUabcpp), EC 3.6.3.4
   ATP [cytosol] + Copper [periplasm] + H2O [cytosol] -> ADP [cytosol] + Copper [cytosol] + H+ [cytosol] + Phosphate [cytosol]
   Genes: k141_26_71 or k141_73_74

61. Cytidine transport in via proton symport (periplasm) (CYTDt2pp)
   Cytidine [periplasm] + H+ [periplasm] -> Cytidine [cytosol] + H+ [cytosol]
   Genes: k141_121_22

62. Co transport via diffusion (periplasm to cytosol) (Cotpp)
   Carbon monoxide [periplasm] <-> Carbon monoxide [cytosol]
   Genes: none (spontaneous)

63. Deoxyadenosine transport in via proton symport (periplasm) (DADNt2pp)
   Deoxyadenosine [periplasm] + H+ [periplasm] -> Deoxyadenosine [cytosol] + H+ [cytosol]
   Genes: k141_121_22

64. D-alanine transport via ABC peptide transporter (DALAabcpp)
   D-Alanine [periplasm] + ATP [cytosol] + H2O [cytosol] -> ADP [cytosol] + D-Alanine [cytosol] + H+ [cytosol] + Phosphate [cytosol]
   Genes: k141_0_19

65. Deoxycytidine transport in via proton symport (periplasm) (DCYTt2pp)
   Deoxycytidine [periplasm] + H+ [periplasm] -> Deoxycytidine [cytosol] + H+ [cytosol]
   Genes: k141_121_22

66. Deoxyguanosine transport in via proton symport (periplasm) (DGSNt2pp)
   Deoxyguanosine [periplasm] + H+ [periplasm] -> Deoxyguanosine [cytosol] + H+ [cytosol]
   Genes: k141_121_22

67. Deoxyinosine transport in via proton symport (periplasm) (DINSt2pp)
   Deoxyinosine [periplasm] + H+ [periplasm] -> Deoxyinosine [cytosol] + H+ [cytosol]
   Genes: k141_121_22

68. Deoxy D ribose transport via proton symport periplasm (DRIBtpp)
   Deoxyribose [periplasm] + H+ [periplasm] -> Deoxyribose [cytosol] + H+ [cytosol]
   Genes: k141_10_31

69. Deoxyuridine transport in via proton symport (periplasm) (DURIt2pp)
   Deoxyuridine [periplasm] + H+ [periplasm] -> Deoxyuridine [cytosol] + H+ [cytosol]
   Genes: k141_121_22

70. 1-deoxy-d-xyluose transport (DXYLUDtpp)
   1-deoxy-D-xylulose [periplasm] + H+ [periplasm] -> 1-deoxy-D-xylulose [cytosol] + H+ [cytosol]

71. D-lactate transport via proton symport (periplasm) (D_LACt2pp)
   H+ [periplasm] + D-Lactate [periplasm] -> H+ [cytosol] + D-Lactate [cytosol]
   Genes: k141_122_96

72. Ethanolamine transport in via proton symport (ETHAt2pp)
   Ethanolamine [periplasm] + H+ [periplasm] -> Ethanolamine [cytosol] + H+ [cytosol]
   Genes: k141_98_10

73. Ethanol reversible transport via diffusion (periplasm) (ETOHtrpp)
   Ethanol [periplasm] <-> Ethanol [cytosol]
   Genes: none (spontaneous)

74. Fatty-acid--CoA ligase (pentanoate / valerate transport via vectoral Co-A coupling) (FACOAL50t2pp)
   ATP [cytosol] + CoA [cytosol] + H+ [periplasm] + Pentanoate [periplasm] -> AMP [cytosol] + H+ [cytosol] + Diphosphate [cytosol] + Pentanoyl-CoA [cytosol]
   Genes: k141_114_7 or k141_122_104

75. Formaldehyde transport via diffusion (periplasm) (FALDtpp)
   Formaldehyde [periplasm] <-> Formaldehyde [cytosol]
   Genes: none (spontaneous)

76. Iron (III) transport via ABC system (GTP) (periplasm) (FE3Gabcpp)
   Iron (Fe3+) [periplasm] + GTP [cytosol] + H2O [cytosol] -> Iron (Fe3+) [cytosol] + GDP [cytosol] + H+ [cytosol] + Phosphate [cytosol]
   Genes: k141_38_3

77. Enterochelin transport2 via ABC system periplasm (FEENTER2tpp)
   ATP [cytosol] + Enterochelin [cytosol] + H2O [cytosol] -> ADP [cytosol] + Enterochelin [periplasm] + H+ [cytosol] + Phosphate [cytosol]
   Genes: k141_73_108

78. Fructose transport via PEP:Pyr PTS (f6p generating) (periplasm) (FRUpts2pp)
   D-Fructose [periplasm] + Phosphoenolpyruvate [cytosol] -> D-Fructose 6-phosphate [cytosol] + Pyruvate [cytosol]
   Genes: k141_104_3

79. D-fructose transport via PEP:Pyr PTS (periplasm) (FRUptspp)
   D-Fructose [periplasm] + Phosphoenolpyruvate [cytosol] -> D-Fructose 1-phosphate [cytosol] + Pyruvate [cytosol]
   Genes: k141_104_3

80. L-fucose transport via proton symport (periplasm) (FUCtpp)
   L-Fucose [periplasm] + H+ [periplasm] -> L-Fucose [cytosol] + H+ [cytosol]
   Genes: k141_74_11

81. Fumarate transport via proton symport (3 H) (periplasm) (FUMt2_3pp)
   Fumarate [periplasm] + 3 H+ [periplasm] -> Fumarate [cytosol] + 3 H+ [cytosol]
   Genes: k141_37_61

82. D-galactarte transport via proton symport, reversible (periplasm) (GALCTt2rpp)
   D-Galactarate [periplasm] + H+ [periplasm] -> D-Galactarate [cytosol] + H+ [cytosol]
   Genes: k141_19_3

83. D-galactose transport via ABC system (periplasm) (GALabcpp), EC 3.6.3.17
   ATP [cytosol] + D-Galactose [periplasm] + H2O [cytosol] -> ADP [cytosol] + D-Galactose [cytosol] + H+ [cytosol] + Phosphate [cytosol]
   Genes: k141_107_11

84. D-glucose transport via ABC system (periplasm) (GLCabcpp), EC 3.6.3.17
   ATP [cytosol] + D-Glucose [periplasm] + H2O [cytosol] -> ADP [cytosol] + D-Glucose [cytosol] + H+ [cytosol] + Phosphate [cytosol]
   Genes: k141_107_11 or k141_121_26

85. D-glucose transport via PEP:Pyr PTS (periplasm) (GLCptspp)
   D-Glucose [periplasm] + Phosphoenolpyruvate [cytosol] -> D-Glucose 6-phosphate [cytosol] + Pyruvate [cytosol]
   Genes: k141_104_3

86. D-glucose transport in via proton symport (periplasm) (GLCt2pp)
   D-Glucose [periplasm] + H+ [periplasm] -> D-Glucose [cytosol] + H+ [cytosol]
   Genes: k141_19_47

87. L-glutamine transport via ABC system (periplasm) (GLNabcpp), EC 3.6.3.21
   ATP [cytosol] + L-Glutamine [periplasm] + H2O [cytosol] -> ADP [cytosol] + L-Glutamine [cytosol] + H+ [cytosol] + Phosphate [cytosol]
   Genes: k141_39_88 or k141_87_12

88. 4-aminobutyrate/glutamate antiport (periplasm) (GLUABUTt7pp)
   4-Aminobutanoate [cytosol] + L-Glutamate [periplasm] <-> 4-Aminobutanoate [periplasm] + L-Glutamate [cytosol]
   Genes: k141_87_57

89. L-glutamate transport via ABC system (periplasm) (GLUabcpp), EC 3.6.3.21
   ATP [cytosol] + L-Glutamate [periplasm] + H2O [cytosol] -> ADP [cytosol] + L-Glutamate [cytosol] + H+ [cytosol] + Phosphate [cytosol]
   Genes: k141_21_102 or k141_31_81 or k141_87_12

90. Glycolate transport via proton symport, reversible (periplasm) (GLYCLTt2rpp)
   Glycolate [periplasm] + H+ [periplasm] -> Glycolate [cytosol] + H+ [cytosol]
   Genes: k141_122_96

91. Glycerol transport via channel (periplasm) (GLYCtpp)
   Glycerol [cytosol] <-> Glycerol [periplasm]
   Genes: none (spontaneous)

92. Glycine transport in via sodium symport (periplasm) (GLYt4pp)
   Glycine [periplasm] + Sodium [periplasm] -> Glycine [cytosol] + Sodium [cytosol]
   Genes: k141_0_71

93. Guanosine transport in via proton symport (periplasm) (GSNt2pp)
   Guanosine [periplasm] + H+ [periplasm] -> Guanosine [cytosol] + H+ [cytosol]
   Genes: k141_121_22

94. Glutathione export via ABC system (cytoplasm to periplasm) (GTHRDabc2pp)
   ATP [cytosol] + Reduced glutathione [cytosol] + H2O [cytosol] -> ADP [cytosol] + Reduced glutathione [periplasm] + H+ [cytosol] + Phosphate [cytosol]
   Genes: k141_15_61 or k141_73_108 or (k141_15_61 and k141_73_108) or (k141_15_61 and k141_77_58)

95. Guanine transport in via proton symport (periplasm) (GUAt2pp)
   Guanine [periplasm] + H+ [periplasm] -> Guanine [cytosol] + H+ [cytosol]
   Genes: k141_67_26

96. Guanine transport via diffusion (periplasm) (GUAtpp)
   Guanine [periplasm] <-> Guanine [cytosol]
   Genes: k141_67_26

97. H2O transport via diffusion (periplasm) (H2Otpp)
   H2O [periplasm] <-> H2O [cytosol]
   Genes: none (spontaneous)

98. Hydrogen transport diffusion (periplasm) (H2tpp)
   Hydrogen [periplasm] <-> Hydrogen [cytosol]
   Genes: none (spontaneous)

99. Mercury  Hg2  transport via diffusion  periplasm to cytoplasm (HG2tppi)
   Mercury charged 2 [periplasm] -> Mercury charged 2 [cytosol]

100. L-histidine transport via ABC system (periplasm) (HISabcpp), EC 3.6.3.21
   ATP [cytosol] + H2O [cytosol] + L-Histidine [periplasm] -> ADP [cytosol] + H+ [cytosol] + L-Histidine [cytosol] + Phosphate [cytosol]
   Genes: k141_31_79 or k141_31_81

101. L-isoleucine transport via ABC system (periplasm) (ILEabcpp)
   ATP [cytosol] + H2O [cytosol] + L-Isoleucine [periplasm] -> ADP [cytosol] + H+ [cytosol] + L-Isoleucine [cytosol] + Phosphate [cytosol]
   Genes: k141_0_19 or k141_31_79 or k141_31_81 or (k141_21_102 and k141_31_79) or (k141_31_79 and k141_87_134)

102. Indole transport via proton symport, irreversible (periplasm) (INDOLEt2pp)
   H+ [periplasm] + Indole [periplasm] -> H+ [cytosol] + Indole [cytosol]
   Genes: k141_47_23 or (k141_47_23 and k141_62_11)

103. Inosine transport in via proton symport (periplasm) (INSt2pp)
   H+ [periplasm] + Inosine [periplasm] -> H+ [cytosol] + Inosine [cytosol]
   Genes: k141_121_22

104. L-alanyl-L-glutamate transport in via proton symport (periplasm) (LALALGLUtpp)
   L-alanine-L-glutamate [periplasm] + H+ [periplasm] -> L-alanine-L-glutamate [cytosol] + H+ [cytosol]

105. L-leucine transport via ABC system (periplasm) (LEUabcpp)
   ATP [cytosol] + H2O [cytosol] + L-Leucine [periplasm] -> ADP [cytosol] + H+ [cytosol] + L-Leucine [cytosol] + Phosphate [cytosol]
   Genes: k141_0_19 or k141_31_79 or k141_31_81 or (k141_21_102 and k141_31_79) or (k141_31_79 and k141_87_134)

106. L-Lyxose transport via proton symport (periplasm) (LYXt2pp)
   H+ [periplasm] + L-Lyxose [periplasm] -> H+ [cytosol] + L-Lyxose [cytosol]
   Genes: k141_114_30

107. L-lactate reversible transport via proton symport (periplasm) (L_LACt2rpp)
   H+ [periplasm] + L-Lactate [periplasm] -> H+ [cytosol] + L-Lactate [cytosol]
   Genes: k141_122_96

108. Maltose transport via PEP:Pyr PTS (periplasm) (MALTptspp)
   Maltose [periplasm] + Phosphoenolpyruvate [cytosol] -> Maltose 6'-phosphate [cytosol] + Pyruvate [cytosol]
   Genes: k141_104_3

109. Malate transport via proton symport (3 H) (periplasm) (MALt2_3pp)
   3 H+ [periplasm] + L-Malate [periplasm] -> 3 H+ [cytosol] + L-Malate [cytosol]
   Genes: k141_37_61

110. D-mannose transport via PEP:Pyr PTS (periplasm) (MANptspp)
   D-Mannose [periplasm] + Phosphoenolpyruvate [cytosol] -> D-Mannose 6-phosphate [cytosol] + Pyruvate [cytosol]
   Genes: k141_104_3

111. Melibiose transport in via symport (periplasm) (MELIBt2pp)
   H+ [periplasm] + Melibiose [periplasm] -> H+ [cytosol] + Melibiose [cytosol]
   Genes: k141_20_87

112. Methanol reversible transport via diffusion (periplasm) (MEOHtrpp)
   Methanol [periplasm] <-> Methanol [cytosol]
   Genes: none (spontaneous)

113. 1-O-methyl-Beta-D-glucuronate transport via proton symport (periplasm) (METGLCURt2pp)
   H+ [periplasm] + 1-O-methyl-Beta-D-glucuronate [periplasm] -> H+ [cytosol] + 1-O-methyl-Beta-D-glucuronate [cytosol]
   Genes: k141_20_87

114. L-methionine transport via ABC system (periplasm) (METabcpp)
   ATP [cytosol] + H2O [cytosol] + L-Methionine [periplasm] -> ADP [cytosol] + H+ [cytosol] + L-Methionine [cytosol] + Phosphate [cytosol]
   Genes: k141_31_81 or k141_39_79 or k141_49_10 or k141_86_22 or (k141_105_14 and k141_39_79) or (k141_105_14 and k141_49_10) or (k141_105_15 and k141_49_10)

115. Magnesium transport in via proton symport (periplasm) (MGt2pp)
   H+ [periplasm] + Magnesium [periplasm] -> H+ [cytosol] + Magnesium [cytosol]
   Genes: k141_122_86

116. Methanesulfonate transport via ABC system (periplasm) (MSO3abcpp)
   ATP [cytosol] + H2O [cytosol] + Methanesulfonate [periplasm] -> ADP [cytosol] + H+ [cytosol] + Methanesulfonate [cytosol] + Phosphate [cytosol]
   Genes: k141_37_57

117. Passive diffusion (M_XYLtpp)
   M-Xylene [periplasm] <-> M-Xylene [cytosol]

118. Nitrogen exchange, diffusion (periplasm) (N2trpp)
   Nitrogen [periplasm] <-> Nitrogen [cytosol]